incomplete reductive TCA cycle in an organism or community that the file does not name
Subsystem of ec042 (PaulineGHG/aucomana), a genome-scale metabolic model of an organism or community that the file does not name. It holds 5 reactions and 16 genes.

1. fumarate hydratase class I, aerobic
   (S)-malate ⇌ H2O + fumarate  (cytosol)
   Genes: (EC042_1780) or (EC042_1779) or (EC042_4487) or (EC042_0749)

2. fumarate reductase
   a menaquinol + fumarate ⇌ a menaquinone + succinate  (cytosol)
   Genes: (EC042_4630) or (EC042_4627) or (EC042_4628) or (EC042_4629)

3. succinyl-CoA synthetase beta chain
   succinate + CoA + ATP ⇌ succinyl-CoA + ADP + phosphate  (cytosol)
   Genes: (EC042_0745) or (EC042_0746)

4. NAD-dependent malic enzyme
   (S)-malate + NAD+ ⇌ oxaloacetate + NADH + H+  (cytosol)
   Genes: (EC042_3521) or (EC042_1612) or (EC042_0891) or (EC042_2451) or (EC042_3881)

5. pyruvate oxidoreductase
   2 an oxidized ferredoxin [iron-sulfur] cluster + pyruvate + CoA ⇌ acetyl-CoA + CO2 + 2 a reduced ferredoxin [iron-sulfur] cluster + H+  (cytosol)
   Genes: EC042_1068

Genes: EC042_1780, EC042_1779, EC042_4487, EC042_0749, EC042_3521, EC042_1612, EC042_0891, EC042_2451, EC042_3881, EC042_1068, EC042_4630, EC042_4627, EC042_4628, EC042_4629, EC042_0745, EC042_0746